One subsystem of 1262770.0 (lanl/friendlyNets), a genome-scale metabolic model of Clostridium sp. CAG:1024: 12 reactions and 12 genes.
The model file names no subsystems; reactions are grouped by the subsystem or pathway that their identifiers have in BiGG, VMH, KEGG or MetaCyc, so a group may be only a fragment of its pathway.

reaction | equation | compartment | EC | gene rule | PMID
Carbon-dioxide:ammonia ligase (ADP-forming,carbamate-phosphorylating) | H2O + 2 ATP + CO2 + NH3 => Carbamoylphosphate + 2 ADP + Phosphate + 3 H+ | cytosol | 6.3.4.16, 6.3.4.16- | CCX41970.1 | -
L-Alanine:NAD+ oxidoreductase (deaminating) | H2O + NAD + L-Alanine <=> NADH + NH3 + Pyruvate + H+ | cytosol | 1.4.1.1 | CCX42567.1 | -
L-Aspartate:ammonia ligase (AMP-forming) | ATP + NH3 + L-Aspartate => L-Asparagine + PPi + AMP + 2 H+ | cytosol | 6.3.1.1, 6.3.5.4 | CCX41240.1 | -
L-Asparagine amidohydrolase | H2O + L-Asparagine => NH3 + L-Aspartate | cytosol | 3.5.1.1, 3.5.1.38 | CCX41498.1 | -
L-Aspartate:2-oxoglutarate aminotransferase | 2-Oxoglutarate + L-Aspartate <=> L-Glutamate + Oxaloacetate | cytosol | 2.6.1.1 | CCX41354.1 or CCX42525.1 | -
L-glutamine:D-fructose-6-phosphate isomerase (deaminating) | L-Glutamine + D-fructose-6-phosphate <=> D-Glucosamine phosphate + L-Glutamate | cytosol | 2.6.1.16 | CCX41971.1 | -
L-Glutamate:ammonia ligase (ADP-forming) | ATP + NH3 + L-Glutamate => ADP + Phosphate + L-Glutamine + H+ | cytosol | 6.3.1.2 | CCX41923.1 | -
L-Glutamine amidohydrolase | H2O + L-Glutamine => NH3 + L-Glutamate | cytosol | 3.5.1.2, 3.5.1.38, 6.3.5.4 | CCX41730.1 | -
L-Glutamate:NADP+ oxidoreductase (deaminating) | H2O + NADP + L-Glutamate <=> NADPH + NH3 + 2-Oxoglutarate + H+ | cytosol | 1.4.1.3, 1.4.1.4 | CCX42846.1 or CCX42337.1 or CCX41436.1 | -
L-Glutamate:NADP+ oxidoreductase (transaminating) | NADP + 2 L-Glutamate <=> NADPH + 2-Oxoglutarate + L-Glutamine + H+ | cytosol | 1.4.1.13 | CCX41436.1 | -
L-glutamine:D-fructose-6-phosphate isomerase (deaminating) | 6-O-phosphonato-beta-D-fructofuranose + L-Glutamine => L-Glutamate + D-Glucosamine phosphate | cytosol | 2.6.1.16 | - | -
L-Aspartate ammonia-lyase | L-Aspartate => NH3 + Fumarate | cytosol | 3.5.1.38, 4.3.1.1 | - | -

Subsystem: Alanine, aspartate and glutamate metabolism